A KEGG organism pathway
Organism: Cryptococcus deneoformans B-3501A (Eukaryotes > Fungi > Basidiomycetes > Tremellomycetes)
The steps and any description are KEGG's general ones. This genome's genes are matched to them by orthology.

## Reaction sequence 1 (genes listed for only part of it)
Step 1: GTP => Formamidopyrimidine nucleoside triphosphate. GTP + H2O <=> Formamidopyrimidine nucleoside triphosphate (R00428, EC 3.5.4.16). Catalysed by GTP cyclohydrolase IA: CNBB0800.
Step 2: Formamidopyrimidine nucleoside triphosphate => 2,5-Diaminopyrimidine nucleoside triphosphate. Formamidopyrimidine nucleoside triphosphate + H2O <=> 2,5-Diaminopyrimidine nucleoside triphosphate + Formate (R05046, EC 3.5.4.16). Catalysed by GTP cyclohydrolase IA: CNBB0800.
Step 3: 2,5-Diaminopyrimidine nucleoside triphosphate <=> 2,5-Diamino-6-(5'-triphosphoryl-3',4'-trihydroxy-2'-oxopentyl)-amino-4-oxopyrimidine (R05048, EC 3.5.4.16). Catalysed by GTP cyclohydrolase IA: CNBB0800.
Step 4: 2,5-Diamino-6-(5'-triphosphoryl-3',4'-trihydroxy-2'-oxopentyl)-amino-4-oxopyrimidine => 7,8-Dihydroneopterin 3'-triphosphate. 7,8-Dihydroneopterin 3'-triphosphate + H2O <=> 2,5-Diamino-6-(5'-triphosphoryl-3',4'-trihydroxy-2'-oxopentyl)-amino-4-oxopyrimidine (R04639, EC 3.5.4.16). Catalysed by GTP cyclohydrolase IA: CNBB0800.
Step 5: 7,8-Dihydroneopterin 3'-triphosphate => Dihydroneopterin phosphate. Reaction R04638. No gene is listed for this step.
Step 6: Dihydroneopterin phosphate => 7,8-Dihydroneopterin. Reaction R04621. No gene is listed for this step.
  Alternative to steps 5-6: 7,8-Dihydroneopterin 3'-triphosphate => 7,8-Dihydroneopterin. 7,8-Dihydroneopterin 3'-triphosphate + 3 H2O <=> 7,8-Dihydroneopterin + 3 Orthophosphate (R04620, EC 3.1.3.1). Catalysed by alkaline phosphatase D: CNBG4680.
Step 7: 7,8-Dihydroneopterin => 6-(Hydroxymethyl)-7,8-dihydropterin. 7,8-Dihydroneopterin <=> Glycolaldehyde + 6-(Hydroxymethyl)-7,8-dihydropterin (R03504, EC 4.1.2.25). Catalysed by dihydroneopterin aldolase / 2-amino-4-hydroxy-6-hydroxymethyldihydropteridine diphosphokinase / dihydropteroate synthase: CNBC3140.
Step 8: 6-(Hydroxymethyl)-7,8-dihydropterin => 6-Hydroxymethyl-7,8-dihydropterin diphosphate. ATP + 6-(Hydroxymethyl)-7,8-dihydropterin <=> AMP + 6-Hydroxymethyl-7,8-dihydropterin diphosphate (R03503, EC 2.7.6.3). Catalysed by dihydroneopterin aldolase / 2-amino-4-hydroxy-6-hydroxymethyldihydropteridine diphosphokinase / dihydropteroate synthase: CNBC3140.
Step 9: From the product of step 7: 6-(Hydroxymethyl)-7,8-dihydropterin => Dihydropteroate. 6-(Hydroxymethyl)-7,8-dihydropterin + 4-Aminobenzoate <=> Dihydropteroate + H2O (R03066, EC 2.5.1.15). Catalysed by dihydroneopterin aldolase / 2-amino-4-hydroxy-6-hydroxymethyldihydropteridine diphosphokinase / dihydropteroate synthase: CNBC3140.
Step 10: From the product of step 8: 6-Hydroxymethyl-7,8-dihydropterin diphosphate => Dihydropteroate. 6-Hydroxymethyl-7,8-dihydropterin diphosphate + 4-Aminobenzoate <=> Diphosphate + Dihydropteroate (R03067, EC 2.5.1.15). Catalysed by dihydroneopterin aldolase / 2-amino-4-hydroxy-6-hydroxymethyldihydropteridine diphosphokinase / dihydropteroate synthase: CNBC3140.
Step 11: Dihydropteroate => Dihydrofolate. ATP + Dihydropteroate + L-Glutamate <=> ADP + Orthophosphate + Dihydrofolate (R02237, EC 6.3.2.12, 6.3.2.17). Catalysed by folylpolyglutamate synthase: CNBC2330; dihydrofolate synthase: CNBL2660.
Step 12: Dihydrofolate <=> Tetrahydrofolate. Tetrahydrofolate + NAD+ <=> Dihydrofolate + NADH + H+ (R00936, EC 1.5.1.3). Catalysed by dihydrofolate reductase: CNBJ1530. Alternatively: Tetrahydrofolate + NADP+ <=> Dihydrofolate + NADPH + H+ (R00939, EC 1.5.1.3). Catalysed by dihydrofolate reductase: CNBJ1530.

## Further reactions
  GTP => 2,5-Diamino-6-(5-phospho-D-ribosylamino)pyrimidin-4(3H)-one. GTP + 4 H2O <=> Formate + 2,5-Diamino-6-(5-phospho-D-ribosylamino)pyrimidin-4(3H)-one + 2 Orthophosphate (R00425, EC 3.5.4.25). Catalysed by GTP cyclohydrolase II: CNBA5340.
  4-(beta-D-Ribofuranosyl)aniline 5'-phosphate + 6-Hydroxymethyl-7,8-dihydropterin diphosphate => N-[(7,8-Dihydropterin-6-yl)methyl]-4-(beta-D-ribofuranosyl)aniline 5'-phosphate. 6-Hydroxymethyl-7,8-dihydropterin diphosphate + 4-(beta-D-Ribofuranosyl)aniline 5'-phosphate <=> N-[(7,8-Dihydropterin-6-yl)methyl]-4-(beta-D-ribofuranosyl)aniline 5'-phosphate + Diphosphate (R10339, EC 2.5.1.105). Catalysed by 7,8-dihydropterin-6-yl-methyl-4-(beta-D-ribofuranosyl)aminobenzene 5'-phosphate synthase: CNBC0590.
  Dihydrofolate <=> Folate. Dihydrofolate + NAD+ <=> Folate + NADH + H+ (R02235, EC 1.5.1.3). Catalysed by dihydrofolate reductase: CNBJ1530.
  Folate => Tetrahydrofolate. Tetrahydrofolate + 2 NAD+ <=> Folate + 2 NADH + 2 H+ (R00937, EC 1.5.1.3). Catalysed by dihydrofolate reductase: CNBJ1530.
  Tetrahydrofolate <=> THF-L-glutamate. ATP + Tetrahydrofolate + L-Glutamate <=> ADP + Orthophosphate + THF-L-glutamate (R00942, EC 6.3.2.17). Catalysed by folylpolyglutamate synthase: CNBC2330.
  Folate => Tetrahydrofolate. Tetrahydrofolate + 2 NADP+ <=> Folate + 2 NADPH + 2 H+ (R00940, EC 1.5.1.3). Catalysed by dihydrofolate reductase: CNBJ1530.
  Dihydrofolate <=> Folate. Dihydrofolate + NADP+ <=> Folate + NADPH + H+ (R02236, EC 1.5.1.3). Catalysed by dihydrofolate reductase: CNBJ1530.
  7,8-Dihydrobiopterin => Tetrahydrobiopterin. Tetrahydrobiopterin + NADP+ <=> 7,8-Dihydrobiopterin + NADPH + H+ (R11765, EC 1.5.1.3). Catalysed by dihydrofolate reductase: CNBJ1530.
  Chorismate => 4-Amino-4-deoxychorismate. Chorismate + L-Glutamine <=> 4-Amino-4-deoxychorismate + L-Glutamate (R01716, EC 2.6.1.85). Catalysed by para-aminobenzoate synthetase: CNBA5540.
  THF-polyglutamate <=> THF-polyglutamate. ATP + THF-polyglutamate(n) + L-Glutamate <=> ADP + Orthophosphate + THF-polyglutamate(n+1) (R04241, EC 6.3.2.17). Catalysed by folylpolyglutamate synthase: CNBC2330.

This pathway is Folate biosynthesis - Cryptococcus deneoformans B-3501A.
KEGG pathway cnb00790
Class: Metabolism > Metabolism of cofactors and vitamins
